Pathway: Degradation of aromatic compounds - Listeria monocytogenes F2365 (serotype 4b)
KEGG pathway lmf01220
Organism: Listeria monocytogenes F2365 (serotype 4b) (Prokaryotes > Bacteria > Bacilli > Listeria)
Genes are placed on KEGG's reference pathway by orthology. The organism may not use every step.
Class: Pathway map

## Reactions
  Catechol => 2-Hydroxymuconate semialdehyde. Catechol + Oxygen <=> 2-Hydroxymuconate semialdehyde (R00816, EC 1.13.11.2). Catalysed by catechol 2,3-dioxygenase: LMOf2365_0677.
  2-Hydroxymuconate <=> gamma-Oxalocrotonate (R03966, EC 5.3.2.6). Catalysed by 4-oxalocrotonate tautomerase: LMOf2365_2536.
  Acetaldehyde => Acetyl-CoA. Acetaldehyde + CoA + NAD+ <=> Acetyl-CoA + NADH + H+ (R00228, EC 1.2.1.10). Catalysed by acetaldehyde dehydrogenase / alcohol dehydrogenase: adhE (LMOf2365_1656).
  4-Methylcatechol => 2-Hydroxy-5-methyl-cis,cis-muconic semialdehyde. 4-Methylcatechol + Oxygen <=> 2-Hydroxy-5-methyl-cis,cis-muconic semialdehyde (R05295, EC 1.13.11.2). Catalysed by catechol 2,3-dioxygenase: LMOf2365_0677.
  2-Hydroxy-5-methyl-cis,cis-muconate <=> 2-Oxo-5-methyl-cis-muconate (R05389, EC 5.3.2.6). Catalysed by 4-oxalocrotonate tautomerase: LMOf2365_2536.
  2,3-Dihydroxytoluene => 2-Hydroxy-6-keto-2,4-heptadienoate. 2,3-Dihydroxytoluene + Oxygen <=> 2-Hydroxy-6-keto-2,4-heptadienoate (R04089, EC 1.13.11.2). Catalysed by catechol 2,3-dioxygenase: LMOf2365_0677.
  3-Vinylcatechol => 2-Hydroxy-6-oxoocta-2,4,7-trienoate. 3-Vinylcatechol + Oxygen <=> 2-Hydroxy-6-oxoocta-2,4,7-trienoate (R05404, EC 1.13.11.2). Catalysed by catechol 2,3-dioxygenase: LMOf2365_0677.
  1-Hydroxymethylnaphthalene => 1-Naphthaldehyde. 1-Hydroxymethylnaphthalene + NAD+ <=> 1-Naphthaldehyde + NADH + H+ (R06917, EC 1.1.1.1). Catalysed by acetaldehyde dehydrogenase / alcohol dehydrogenase: adhE.
  (2-Naphthyl)methanol => 2-Naphthaldehyde. (2-Naphthyl)methanol + NAD+ <=> 2-Naphthaldehyde + NADH + H+ (R06927, EC 1.1.1.1). Catalysed by acetaldehyde dehydrogenase / alcohol dehydrogenase: adhE.
